One subsystem of AGORA2 Campylobacter jejuni subsp jejuni LMG 23269, a genome-scale metabolic model of Campylobacter jejuni subsp jejuni LMG 23269, version 2.01: 9 reactions and 12 genes.

- L-alanine <-> D-alanine in the cytosol. Alanine Racemase (EC 5.1.1.1), encoded by WP_002867827.1.
- 2 D-alanine + ATP -> ADP + D-Alanyl-D-alanine + H+ + phosphate in the cytosol. D-alanine--D-alanine ligase (EC 6.3.2.4), no gene assigned.
- N-acetyl-L-aspartate(2-) + H2O -> Acetate + L-aspartate in the cytosol. N-Acetyl-L-Aspartate Amidohydrolase (EC 3.5.1.15), encoded by CJE114_RS06515.
- L-aspartate + ATP + L-citrulline -> AMP + N(omega)-(L-Arginino)succinate + H+ + Diphosphate in the cytosol. Argininosuccinate Synthase (EC 6.3.4.5), encoded by 889244.3.1636_23.peg.
- N(omega)-(L-Arginino)succinate <-> L-arginine + Fumarate in the cytosol. Argininosuccinate Lyase (EC 4.3.2.1), encoded by 889244.3.638_25.peg or 889244.3.671_25.peg or 889244.3.718_26.peg.
- L-aspartate + ATP + Ammonium <-> ADP + L-asparagine + H+ + phosphate in the cytosol. L Aspartate ammonia ligase ADP forming, encoded by WP_002858689.1.
- L-asparagine + H2O -> L-aspartate + Ammonium in the cytosol. L-Asparagine Amidohydrolase / Cyanoamino Acid Metabolism / Nitrogen Metabolism Ec:3.5.1.1 Ec:3.5.1.38, encoded by 889244.3.665_15.peg.
- L-aspartate -> Fumarate + Ammonium in the cytosol. L-aspartase (EC 4.3.1.1), encoded by CJE114_RS06675 or WP_002851742.1.
- 2-Oxoglutarate + L-aspartate <-> L-glutamate + Oxaloacetate in the cytosol. Aspartate Transaminase (EC 2.6.1.1), encoded by 889244.3.1124.peg or 889244.3.938.peg.

Subsystem: Alanine and aspartate metabolism